Path2Models BMID000000140436: Steroid biosynthesis
Organism: Brachyspira murdochii (strain ATCC 51284 / DSM 12563 / 56-150)
2 reactions and 2 genes.
The model assigns no subsystems; reactions are grouped by the KEGG pathway of their KEGG reaction, so a group may be only a fragment of its pathway. Arrows are two-way because the pipeline did not curate directions.

1. farnesyl-diphosphate:farnesyl-diphosphate farnesyltransferase, EC 2.5.1.-, 2.5.1.103, 2.5.1.21, 2.5.1.96
   2 Farnesyl diphosphate <-> diphosphate(3-) + presqualene diphosphate  (intracellular)
   Genes: Bmur_0892 or MetaCyc_GHIV_906_MONOMER

2. presqualene-diphosphate diphosphate-lyase (reducing, squalene-forming), EC 1.3.1.-, 1.3.1.96, 2.5.1.21
   H(+) + presqualene diphosphate + NADPH <-> diphosphate(3-) + squalene + NADP(+)  (intracellular)
   Genes: Bmur_0892 or MetaCyc_GHIV_906_MONOMER